Pathway: Glutathione metabolism - Wolbachia endosymbiont of Corcyra cephalonica
KEGG pathway wee00480
Organism: Wolbachia endosymbiont of Corcyra cephalonica (Prokaryotes > Bacteria > Alphaproteobacteria > Wolbachia)
Projected from a reference pathway through KEGG orthologs, so not all of it need apply to this organism.
Class: Metabolism > Metabolism of other amino acids

## Glutathione biosynthesis, glutamate => glutathione (module M00118, complete in this genome)
1. L-Glutamate => gamma-L-Glutamyl-L-cysteine. ATP + L-Glutamate + L-Cysteine <=> ADP + Orthophosphate + gamma-L-Glutamyl-L-cysteine (R00894, EC 6.3.2.2). Catalysed by glutamate---cysteine ligase: gshA (LOK48_03875).
2. gamma-L-Glutamyl-L-cysteine => Glutathione. ATP + gamma-L-Glutamyl-L-cysteine + Glycine <=> ADP + Orthophosphate + Glutathione (R00497, EC 6.3.2.3). Catalysed by glutathione synthase: gshB (LOK48_04935).

## Further reactions
* Cys-Gly => Glycine + L-Cysteine. Cys-Gly + H2O <=> L-Cysteine + Glycine (R00899, EC 3.4.11.1). Catalysed by leucyl aminopeptidase: LOK48_05520.
* RX + Glutathione => R-S-Glutathione. RX + Glutathione <=> Halide + R-S-Glutathione (R03522, EC 2.5.1.18). Catalysed by glutathione S-transferase: LOK48_03005.
* R-S-Cysteinylglycine => S-Substituted L-cysteine + Glycine. R-S-Cysteinylglycine + H2O <=> S-Substituted L-cysteine + Glycine (R04951, EC 3.4.11.1). Catalysed by leucyl aminopeptidase: LOK48_05520.
* NADP+ => NADPH. Isocitrate + NADP+ <=> 2-Oxoglutarate + CO2 + NADPH + H+ (R00267, EC 1.1.1.42). Catalysed by isocitrate dehydrogenase: icd (LOK48_04755).

## Modules complete in this genome
* Glutathione biosynthesis, glutamate => glutathione (M00118)
